A KEGG organism pathway
Organism: Helicobacter pylori F16 (Prokaryotes > Bacteria > Campylobacterota > Helicobacter)
Genes are placed on KEGG's reference pathway by orthology. The organism may not use every step.

[Reaction sequence 1]
(1) Chorismate => 3-[(1-Carboxyvinyl)oxy]benzoate. Chorismate <=> 3-[(1-Carboxyvinyl)oxy]benzoate + H2O (R10666, EC 4.2.1.151). Catalysed by chorismate dehydratase: HPF16_0582.
(2) 3-[(1-Carboxyvinyl)oxy]benzoate => 6-Amino-6-deoxyfutalosine. S-Adenosyl-L-methionine + 3-[(1-Carboxyvinyl)oxy]benzoate + H2O <=> 6-Amino-6-deoxyfutalosine + L-Methionine + HCO3- (R10667, EC 2.5.1.120). Catalysed by aminodeoxyfutalosine synthase: HPF16_0663.
(3) 6-Amino-6-deoxyfutalosine => Dehypoxanthine futalosine. 6-Amino-6-deoxyfutalosine + H2O <=> Dehypoxanthine futalosine + Adenine (R10668, EC 3.2.2.30). Catalysed by adenosylhomocysteine/aminodeoxyfutalosine nucleosidase: HPF16_0102.
(4) Dehypoxanthine futalosine => Cyclic dehypoxanthine futalosine. Dehypoxanthine futalosine + S-Adenosyl-L-methionine <=> Cyclic dehypoxanthine futalosine + 5'-Deoxyadenosine + L-Methionine (R08588, EC 1.21.98.1). Catalysed by cyclic dehypoxanthinyl futalosine synthase: HPF16_0665.
(5) Cyclic dehypoxanthine futalosine => 1,4-Dihydroxy-6-naphthoate. Cyclic dehypoxanthine futalosine <=> 1,4-Dihydroxy-6-naphthoate + Glycerone (R08589, EC 4.1.99.29). Catalysed by 5,8-dihydroxy-2-naphthoate synthase: HPF16_0161.

[Further reactions]
  4-Hydroxybenzoate + all-trans-Polyprenyl diphosphate => 4-Hydroxy-3-polyprenylbenzoate. all-trans-Polyprenyl diphosphate + 4-Hydroxybenzoate <=> 4-Hydroxy-3-polyprenylbenzoate + Diphosphate (R05000, EC 2.5.1.39). Catalysed by 4-hydroxybenzoate polyprenyltransferase: ubiA (HPF16_0039).
  2-Methoxy-6-all-trans-polyprenyl-1,4-benzoquinol => 5-Methoxy-2-methyl-3-(all-trans-polyprenyl)benzene-1,4-diol. S-Adenosyl-L-methionine + 2-Methoxy-6-all-trans-polyprenyl-1,4-benzoquinol <=> S-Adenosyl-L-homocysteine + 5-Methoxy-2-methyl-3-(all-trans-polyprenyl)benzene-1,4-diol (R09737, EC 2.1.1.201). Catalysed by demethylmenaquinone methyltransferase / 2-methoxy-6-polyprenyl-1,4-benzoquinol methylase: ubiE (HPF16_1380).
  Demethylmenaquinol => Menaquinol. Demethylmenaquinol + S-Adenosyl-L-methionine <=> Menaquinol + S-Adenosyl-L-homocysteine (R09736, EC 2.1.1.163). Catalysed by demethylmenaquinone methyltransferase / 2-methoxy-6-polyprenyl-1,4-benzoquinol methylase: ubiE.
  4-Hydroxy-3-polyprenylbenzoate => 2-Polyprenylphenol. 2-Polyprenylphenol + CO2 <=> 4-Hydroxy-3-polyprenylbenzoate (R04985, EC 4.1.1.98). Catalysed by 4-hydroxy-3-polyprenylbenzoate decarboxylase: yigC (HPF16_1000); flavin prenyltransferase: ubiD (HPF16_1373).
  6-Amino-6-deoxyfutalosine => Futalosine. 6-Amino-6-deoxyfutalosine + H2O <=> Futalosine + Ammonia (R10695, EC 3.5.4.40). Catalysed by aminodeoxyfutalosine deaminase: orf1 (HPF16_0274).
  2-Polyprenyl-6-methoxy-1,4-benzoquinone + S-Adenosyl-L-methionine <=> 2-Polyprenyl-3-methyl-6-methoxy-1,4-benzoquinone + S-Adenosyl-L-homocysteine (R08774). Catalysed by demethylmenaquinone methyltransferase / 2-methoxy-6-polyprenyl-1,4-benzoquinol methylase: ubiE.

This pathway is Ubiquinone and other terpenoid-quinone biosynthesis - Helicobacter pylori F16.
KEGG pathway hef00130
Class: Metabolism > Metabolism of cofactors and vitamins

[Modules complete in this genome]
  Menaquinone biosynthesis, modified futalosine pathway (M00931)
